One subsystem of SRR9205608.asm1 (Gibbons-Lab/2021_microbiome_course_data), a genome-scale metabolic model of an organism or community that the file does not name: 3 reactions and 3 genes.
The model file names no subsystems; reactions are grouped by the subsystem or pathway that their identifiers have in BiGG, VMH, KEGG or MetaCyc, so a group may be only a fragment of its pathway.

1. Acetolactate synthase (step 2)
   2-(alpha-Hydroxyethyl)thiamine diphosphate + Pyruvate -> (S)-2-Acetolactate + Thiamine diphosphate  (cytosol)
   Genes: k141_22_104 or k141_92_137

2. Ketol-acid reductoisomerase
   (S)-2-Aceto-2-hydroxybutanoate -> (R)-3-Hydroxy-3-methyl-2-oxopentanoate  (cytosol)
   Genes: k141_22_107

3. Ketol-acid reductoisomerase, (R)-2,3-Dihydroxy-3-methylpentanoate forming
   (R)-3-Hydroxy-3-methyl-2-oxopentanoate + H+ + NADPH -> (R)-2,3-Dihydroxy-3-methylpentanoate + NADP+  (cytosol)
   Genes: k141_22_107

Subsystem: Amino acid metabolism: Valine, Leucine and Isoleucine biosynthesis